A KEGG organism pathway
Organism: Synechococcus sp. LA31 (Prokaryotes > Bacteria > Cyanobacteriota > Synechococcus)
Genes are placed on KEGG's reference pathway by orthology. The organism may not use every step.
Only part of this genome's gene assignments is listed here.

Genes:
ligA (KJJ24_12560): (GenBank) NAD-dependent DNA ligase LigA [K01972; EC 6.5.1.2]
KJJ24_03555: DNA polymerase III subunit alpha [K02337; EC 2.7.7.7]
KJJ24_11615: DNA polymerase III subunit beta [K02338; EC 2.7.7.7]
holA (KJJ24_11580): (GenBank) DNA polymerase III subunit delta [K02340; EC 2.7.7.7]
KJJ24_13500: DNA polymerase III subunit delta' [K02341; EC 2.7.7.7]
KJJ24_03470: 3'-5' exonuclease [K02342; EC 2.7.7.7]
KJJ24_11925: DNA polymerase III subunit gamma/tau [K02343; EC 2.7.7.7]
mutS (KJJ24_11555): DNA mismatch repair protein MutS [K03555]
xseA (KJJ24_08885): (GenBank) exodeoxyribonuclease VII large subunit [K03601; EC 3.1.11.6]
xseB (KJJ24_08890): (GenBank) exodeoxyribonuclease VII small subunit [K03602; EC 3.1.11.6]
KJJ24_10725: exodeoxyribonuclease V subunit gamma [K03657; EC 5.6.2.4]
recJ (KJJ24_05370): single-stranded-DNA-specific exonuclease [K07462; EC 3.1.-.-]

Name of this pathway: Mismatch repair - Synechococcus sp. LA31
KEGG pathway synl03430
Class: Genetic Information Processing > Replication and repair

DNA mismatch repair (MMR) is a highly conserved biological pathway that plays a key role in maintaining genomic stability. MMR corrects DNA mismatches generated during DNA replication, thereby preventing mutations from becoming permanent in dividing cells. MMR also suppresses homologous recombination and was recently shown to play a role in DNA damage signaling. Defects in MMR are associated with genome-wide instability, predisposition to certain types of cancer including HNPCC, resistance to certain chemotherapeutic agents, and abnormalities in meiosis and sterility in mammalian systems. The Escherichia coli MMR pathway has been extensively studied and is well characterized. In E. coli, the mismatch-activated MutS-MutL-ATP complex licenses MutH to incise the nearest unmethylated GATC sequence. UvrD and an exonuclease generate a gap. This gap is filled by pol III and DNA ligase. The GATC sites are then methylated by Dam. Several human MMR proteins have been identified based on their homology to E. coli MMR proteins. These include human homologs of MutS and MutL. Although E. coli MutS and MutL proteins are homodimers, human MutS and MutL homologs are heterodimers. The role of hemimethylated dGATC sites as a signal for strand discrimination is not conserved from E. coli to human. Human MMR is presumed to be nick-directed in vivo, and is thought to discriminate daughter and template strands using a strand-specific nick.
